Aliivibrio_sp_A24_bc68_testmultiplegenomes (TheMEMOLab/SalmonMicrobialGenomeAtlas_SMGA): Unassigned
Organism: an organism or community that the file does not name
4 reactions and 3 genes.

1. Propinol Adenylate:Coa Ligase (AMP-Forming) Ec:6.2.1.17 Ec:6.2.1.1 (r0220)
   Propinol adenylate + CoA ⇌ AMP + H+ + Propanoyl-CoA  (cytosol)
   Genes: Aliivibrio_sp._A24_bc68__testmultiplegenomes.RAST.CDS.243

2. ATP:(R)-Glycerate 3-Phosphotransferase Ec:2.7.1.31 (r0339)
   ATP + D-glycerate → 3-Phospho-D-glycerate + ADP + H+  (cytosol)
   Genes: Aliivibrio_sp._A24_bc68__testmultiplegenomes.RAST.CDS.458

3. Isocitrate:NADP+ Oxidoreductase (Decarboxylating) Ec:1.1.1.42 (r0422)
   Isocitrate + NADP+ ⇌ oxalatosuccinate(3-) + H+ + NADPH  (cytosol)
   Genes: Aliivibrio_sp._A24_bc68__testmultiplegenomes.RAST.CDS.838

4. Oxalosuccinate:NADP+ Oxidoreductase (Decarboxylating) Ec:1.1.1.42 (r0082)
   oxalatosuccinate(3-) + H+ → 2-Oxoglutarate + CO2  (cytosol)
   Genes: Aliivibrio_sp._A24_bc68__testmultiplegenomes.RAST.CDS.838